Cardiolipin Biosynthesis CL(14:0/19:0/i-22:0/23:0) (SMP0201575, PW203268)

Organism: Homo sapiens
Category: Metabolic

Description:
Cardiolipin (CL) is an important component of the inner mitochondrial membrane where it constitutes about 20% of the total lipid composition. It is essential for the optimal function of numerous enzymes that are involved in mitochondrial energy metabolism (Wikipedia). Cardiolipin biosynthesis occurs mainly in the mitochondria, but there also exists an alternative synthesis route for CDP-diacylglycerol that takes place in the endoplasmic reticulum. This second route may supplement this pathway. All membrane-localized enzymes are coloured dark green in the image. First, dihydroxyacetone phosphate (or glycerone phosphate) from glycolysis is used by the cytosolic enzyme glycerol-3-phosphate dehydrogenase [NAD(+)] to synthesize sn-glycerol 3-phosphate. Second, the mitochondrial outer membrane enzyme glycerol-3-phosphate acyltransferase esterifies an acyl-group to the sn-1 position of sn-glycerol 3-phosphate to form 1-acyl-sn-glycerol 3-phosphate (lysophosphatidic acid or LPA). Third, the enzyme 1-acyl-sn-glycerol-3-phosphate acyltransferase converts LPA into phosphatidic acid (PA or 1,2-diacyl-sn-glycerol 3-phosphate) by esterifying an acyl-group to the sn-2 position of the glycerol backbone. PA is then transferred to the inner mitochondrial membrane to continue cardiolipin synthesis. Fourth, magnesium-dependent phosphatidate cytidylyltransferase catalyzes the conversion of PA into CDP-diacylglycerol. Fifth, CDP-diacylglycerol--glycerol-3-phosphate 3-phosphatidyltransferase synthesizes phosphatidylglycerophosphate (PGP). Sixth, phosphatidylglycerophosphatase and protein-tyrosine phosphatase dephosphorylates PGP to form phosphatidylglycerol (PG). Last, cardiolipin synthase catalyzes the synthesis of cardiolipin by transferring a phosphatidyl group from a second CDP-diacylglycerol to PG. It requires a divalent metal cation cofactor.

References:
PMID 16678169, PMID 21173190, PMID 22409430, PMID 16460752, PMID 24549054, PMID 7772607, PMID 14702039, PMID 17974005